MetaCyc:1,4-dihydroxy-2-naphthoate biosynthesis II (plants) in an organism or community that the file does not name
Subsystem of Model Exported from COBRA Toolbox (emilpaulitz/PCM), a genome-scale metabolic model of an organism or community that the file does not name. It holds 10 reactions and 3 genes.

reaction | equation | compartment | EC | gene rule | PMID
4-(2-carboxyphenyl)-4-oxobutanoyl-CoA dehydratase (cyclizing) | 2-Succinylbenzoyl-CoA + 0.446751 prot_standard → H2O, water + 1,4-Dihydroxy-2-naphthoyl-CoA | chloroplast | 4.1.3.36 | - | -
1,4-dihydroxy-2-naphthoyl-CoA hydrolase | H2O, water + 1,4-Dihydroxy-2-naphthoyl-CoA + 0.446751 prot_standard → 4 H+, proton + 1,4-Dihydroxy-2-naphthoate + CoA | chloroplast | 3.1.2.28 | - | -
chorismate hydroxymutase | 2 H+, proton + Chorismate + 2.85024 prot_Q9M9V6 → Isochorismate | chloroplast | 5.4.4.2 | At1g18870 | -
chorismate hydroxymutase (reversible) | Isochorismate + 9.62747 prot_Q9M9V6 → 2 H+, proton + Chorismate | chloroplast | 5.4.4.2 | At1g18870 | -
chorismate hydroxymutase | 2 H+, proton + Chorismate + 2.85887 prot_Q9S7H8 → Isochorismate | chloroplast | 5.4.4.2 | At1g74710 | -
chorismate hydroxymutase (reversible) | Isochorismate + 9.65664 prot_Q9S7H8 → 2 H+, proton + Chorismate | chloroplast | 5.4.4.2 | At1g74710 | -
1,4-dihydroxy-2-naphthoyl-CoA hydrolase (reversible) | 4 H+, proton + 1,4-Dihydroxy-2-naphthoate + CoA + 0.446751 prot_standard → H2O, water + 1,4-Dihydroxy-2-naphthoyl-CoA | chloroplast | 3.1.2.28 | - | -
2-succinyl-5-enolpyruvyl-6-hydroxy-3-cyclohexene-1-carboxylate synthase | alpha-Ketoglutarate, 2-Oxoglutarate + 2 H+, proton + Isochorismate + 1056.57 prot_Q15KI9 → 2-Succinyl-5-enolpyruvyl-6-hydroxy-3-cyclohexene-1-carboxylate + CO2, carbon dioxide | chloroplast | 2.2.1.9 | At1g68890/At1g68900 | -
2-succinyl-6-hydroxy-2,4-cyclohexadiene-1-carboxylate synthase | 2-Succinyl-5-enolpyruvyl-6-hydroxy-3-cyclohexene-1-carboxylate + 0.316337 prot_Q15KI9 → Pyruvate + H+, proton + (1R,6R)-6-Hydroxy-2-succinylcyclohexa-2,4-diene-1-carboxylate | chloroplast | 4.2.99.20 | At1g68890/At1g68900 | -
(1R,6R)-6-hydroxy-2-succinylcyclohexa-2,4-diene-1-carboxylate hydrolyase (2-succinylbenzoate-forming) | (1R,6R)-6-Hydroxy-2-succinylcyclohexa-2,4-diene-1-carboxylate + 0.433019 prot_Q15KI9 → H2O, water + 2-Succinylbenzoate | chloroplast | 4.2.1.113 | At1g68890/At1g68900 | -

Genes: At1g18870, At1g74710, At1g68890/At1g68900